Folate biosynthesis in Helicobacter pylori (strain 51)
Subsystem of Path2Models BMID000000142486, a genome-scale metabolic model of Helicobacter pylori (strain 51). It holds 19 reactions and 13 genes.
The model assigns no subsystems; reactions are grouped by the KEGG pathway of their KEGG reaction, so a group may be only a fragment of its pathway. Arrows are two-way because the pipeline did not curate directions.

1. chorismate:L-glutamine aminotransferase (MNXR30623_i), EC 2.6.1.85
   chorismate(2-) + L-glutamine zwitterion <=> 4-amino-4-deoxychorismate(1-) + L-glutamate  (intracellular)
   Genes: KHP_0290
   KEGG R01716

2. 4-amino-4-deoxychorismate pyruvate-lyase (MNXR467_i), EC 4.1.3.38
   H(+) + pyruvate + 4-aminobenzoate <=> 4-amino-4-deoxychorismate(1-)  (intracellular)
   Genes: KHP_0290
   KEGG R05553

3. Tetrahydrofolyl-[Glu](n):L-glutamate gamma-ligase (ADP-forming) (MNXR36005_i), EC 6.3.2.17
   Tetrahydrofolyl-[Glu](n) + ATP + L-glutamate <=> Tetrahydrofolyl-[Glu](n) + ADP + phosphate  (intracellular)
   Genes: KHP_1417
   KEGG R04241

4. Tetrahydrofolate:L-glutamate gamma-ligase (ADP-forming) (MNXR55940_i), EC 6.3.2.17
   ATP + (6S)-5,6,7,8-tetrahydrofolate + L-glutamate <=> a tetrahydrofolate-glutamate + ADP + phosphate  (intracellular)
   Genes: KHP_1417
   KEGG R00942

5. 7,8-dihydropteroate:L-glutamate ligase (ADP-forming) (MNXR32670_i), EC 6.3.2.12, 6.3.2.17
   H(+) + dihydrofolate(2-) + ADP + phosphate <=> ATP + L-glutamate + 7,8-dihydropteroate  (intracellular)
   Genes: KHP_1417
   KEGG R02237

6. 2-amino-4-hydroxy-6-hydroxymethyl-7,8-dihydropteridine-diphosphate:4-aminobenzoate 2-amino-4-hydroxydihydropteridine-6-methenyltransferase (MNXR55231_i), EC 2.5.1.15
   2-Amino-4-hydroxy-6-hydroxymethyl-7,8-dihydropteridine diphosphate + 4-aminobenzoate <=> diphosphate(3-) + 7,8-dihydropteroate  (intracellular)
   Genes: KHP_1128
   KEGG R03067

7. 2-amino-4-hydroxy-6-hydroxymethyl-7,8-dihydropteridine:4-aminobenzoate 2-amino-4-hydroxydihydropteridine-6-methenyltransferase (MNXR1587_i), EC 2.5.1.15
   H2O + 7,8-dihydropteroate <=> 4-aminobenzoate + 2-amino-6-(hydroxymethyl)-7,8-dihydropteridin-4-ol  (intracellular)
   Genes: KHP_1128
   KEGG R03066

8. ATP:2-amino-4-hydroxy-6-hydroxymethyl-7,8-dihydropteridine 6'-pyrophosphotransferase (MNXR55638_i), EC 2.7.6.3
   H(+) + 2-Amino-4-hydroxy-6-hydroxymethyl-7,8-dihydropteridine diphosphate + AMP <=> ATP + 2-amino-6-(hydroxymethyl)-7,8-dihydropteridin-4-ol  (intracellular)
   Genes: KHP_0399
   KEGG R03503

9. 2-amino-4-hydroxy-6-(D-erythro-1,2,3-trihydroxypropyl)-7,8-dihydropteridine glycolaldehyde-lyase (MNXR1567_i), EC 4.1.2.25
   7,8-dihydroneopterin <=> glycolaldehyde + 2-amino-6-(hydroxymethyl)-7,8-dihydropteridin-4-ol  (intracellular)
   Genes: KHP_1362
   KEGG R03504

10. GTP 8,9-lyase (cyclic pyranopterin monophosphate-forming) (MNXR61132_i), EC 4.1.99.18
   H2O + GTP <=> diphosphate(3-) + cyclic pyranopterin monophosphate hydrate  (intracellular)
   Genes: KHP_0530 or KHP_0559
   KEGG R09394

11. R09395 (MNXR61133_i)
   cyclic pyranopterin monophosphate hydrate + 2 a sulfur acceptor <=> Molybdopterin  (intracellular)
   Genes: KHP_0527 or KHP_0528
   KEGG R09395

12. GTP 8,9-hydrolase (MNXR59148_i), EC 3.5.4.16
   H(+) + H2O + GTP <=> Formamidopyrimidine nucleoside triphosphate  (intracellular)
   Genes: KHP_0866
   KEGG R00428

13. formamidopyrimidine nucleoside triphosphate amidohydrolase (MNXR59764_i), EC 3.5.4.16
   H2O + Formamidopyrimidine nucleoside triphosphate <=> 2 H(+) + formate + triaminopyrimidine triphosphate  (intracellular)
   Genes: KHP_0866
   KEGG R05046

14. 2,5-Diaminopyrimidine nucleoside triphosphate mutase (MNXR59765_i), EC 3.5.4.16
   H(+) + triaminopyrimidine triphosphate <=> 2,5-Diamino-6-(5'-triphosphoryl-3',4'-trihydroxy-2'-oxopentyl)- amino-4-oxopyrimidine  (intracellular)
   Genes: KHP_0866
   KEGG R05048

15. 2-Amino-4-hydroxy-6-(erythro-1,2,3-trihydroxypropyl) dihydropteridine triphosphate hydrolase (MNXR59688_i), EC 3.5.4.16
   H(+) + H2O + 7,8-dihydroneopterin 3'-triphosphate(4-) <=> 2,5-Diamino-6-(5'-triphosphoryl-3',4'-trihydroxy-2'-oxopentyl)- amino-4-oxopyrimidine  (intracellular)
   Genes: KHP_0866
   KEGG R04639

16. 7-carboxy-7-carbaguanine:ammonia ligase (ADP-forming) (MNXR19155_i), EC 6.3.4.20
   H(+) + H2O + 7-cyano-7-deazaguanine + ADP + phosphate <=> NH4(+) + ATP + 7-carboxy-7-deazaguanine  (intracellular)
   Genes: KHP_0681
   KEGG R09978

17. 7-aminomethyl-7-carbaguanine:NADP+ oxidoreductase (MNXR8748_i), EC 1.7.1.13
   3 H(+) + 7-cyano-7-deazaguanine + 2 NADPH <=> 7-ammoniomethyl-7-deazaguanine + 2 NADP(+)  (intracellular)
   Genes: KHP_1264
   KEGG R07605

18. 2-amino-4-hydroxy-6-(erythro-1,2,3-trihydroxypropyl) dihydropteridine triphosphate lyase (MNXR4511_i), EC 4.2.3.12
   H(+) + triphosphate(4-) + 6-pyruvoyl-5,6,7,8-tetrahydropterin <=> H(+) + 7,8-dihydroneopterin 3'-triphosphate(4-)  (intracellular)
   Genes: KHP_0870
   KEGG R04286

19. 7,8-dihydroneopterin 3'-triphosphate acetaldehyde-lyase (6-carboxy-5,6,7,8-tetrahydropterin and triphosphate-forming) (MNXR19140_i), EC 4.1.2.50
   H(+) + H2O + 7,8-dihydroneopterin 3'-triphosphate(4-) <=> 2 H(+) + 6-carboxy-5,6,7,8-tetrahydropterin + triphosphate(4-) + acetaldehyde  (intracellular)
   Genes: KHP_0870
   KEGG R09959

Genes: KHP_0290, KHP_1417, KHP_1128, KHP_0399, KHP_1362, KHP_0866, KHP_0870, KHP_0530, KHP_0559, KHP_0527, KHP_0528, KHP_0681, KHP_1264